One subsystem of output (mishakula-group/BioEMMA_article), a genome-scale metabolic model of an organism or community that the file does not name: 3 reactions and 8 genes.

1. 2-Methyl-3-oxopropanoate:NAD+ oxidoreductase (CoA-propanoylating), EC 1.2.1.27
   NAD + CoA + 3-Oxo-2-methylpropanoate => CO2 + NADH + Propionyl-CoA  (cytosol)
   Genes: BJKHBEAE_00715 or BJKHBEAE_02900 or BJKHBEAE_02964 or BJKHBEAE_03328 or BJKHBEAE_03393 or BJKHBEAE_03969 or BJKHBEAE_04001 or BJKHBEAE_04169

2. 3-Oxopropanoate:NAD+ oxidoreductase (decarboxylating, CoA-acetylating), EC 1.2.1.27
   H2O + NAD + CoA + 3-Oxo-2-methylpropanoate => H+ + NADH + H2CO3 + Propionyl-CoA  (cytosol)
   Genes: BJKHBEAE_00715 or BJKHBEAE_02900 or BJKHBEAE_02964 or BJKHBEAE_03328 or BJKHBEAE_03393 or BJKHBEAE_03969 or BJKHBEAE_04001 or BJKHBEAE_04169

3. (S)-Methylmalonate semialdehyde:NAD+ oxidoreductase (CoA-propanoylating), EC 1.2.1.27
   NAD + CoA + (2S)-2-methyl-3-oxopropanoate => CO2 + NADH + Propionyl-CoA  (cytosol)
   Genes: BJKHBEAE_00715 or BJKHBEAE_02900 or BJKHBEAE_02964 or BJKHBEAE_03328 or BJKHBEAE_03393 or BJKHBEAE_03969 or BJKHBEAE_04001 or BJKHBEAE_04169

Subsystem: 2,4-dinitrotoluene degradation